L-alanine biosynthesis I in an organism or community that the file does not name
Subsystem of filtered-Reactions.tbl (DriesClose/Validation-PaRMMoSaHN), a genome-scale metabolic model of an organism or community that the file does not name. It holds 3 reactions and 1 gene.

1. L-Leucine:2-oxoglutarate aminotransferase (rxn00806_c0), EC 2.6.1.42
   2-Oxoglutarate + L-Leucine ⇌ L-Glutamate + 4MOP  (cytosol)
   Genes: NOEMGP_12645
   KEGG R01090; MetaNetX MNXR96229

2. L-Valine:2-oxoglutarate aminotransferase (rxn00903_c0), EC 2.6.1.42
   2-Oxoglutarate + L-Valine ⇌ L-Glutamate + 3-Methyl-2-oxobutanoate  (cytosol)
   Genes: NOEMGP_12645
   KEGG R01214; MetaNetX MNXR96230

3. L-Isoleucine:2-oxoglutarate aminotransferase (rxn01575_c0), EC 2.6.1.42
   2-Oxoglutarate + L-Isoleucine ⇌ L-Glutamate + 3MOP  (cytosol)
   Genes: NOEMGP_12645
   KEGG R02199; MetaNetX MNXR96228